One subsystem of iMM1415 (pascalaldo/bigg_models_data), a genome-scale metabolic model of Mus musculus: 516 reactions and 167 genes (part 1 of 3).

1. N1-Methylnicotinamide transport
   H2O [cytosol] + ATP C10H12N5O13P3 [cytosol] + 1 Methylnicotinamide C7H9N2O [cytosol] -> 1 Methylnicotinamide C7H9N2O [extracellular] + ADP C10H12N5O10P2 [cytosol] + Phosphate [cytosol] + H+ [cytosol]

2. 24,25DHVITD2t
   24R,25-Dihyoxyvitamin D2 [cytosol] -> 24R,25-Dihyoxyvitamin D2 [extracellular]

3. 24,25DHVITD3t
   24R,25-Dihydroxyvitamin D3 [cytosol] -> 24R,25-Dihydroxyvitamin D3 [extracellular]

4. Xenobiotic transport
   2,4 dihydroxy nitrophenol [extracellular] <-> 2,4 dihydroxy nitrophenol [cytosol]

5. 2 hydroxybutyrate cotransport with proton
   2 Hydroxybutyrate C4H7O3 [extracellular] + H+ [extracellular] <-> 2 Hydroxybutyrate C4H7O3 [cytosol] + H+ [cytosol]
   Genes: (Slc16a3) or (Slc16a7) or (Slc16a1)

6. 2-methylcitrate transport via diffusion
   2-Methylcitrate [cytosol] <-> 2-Methylcitrate [extracellular]

7. 3,4-Dihydroxyphenylethyleneglycol transport (diffusion)
   3,4-Dihydroxyphenylethyleneglycol [cytosol] <-> 3,4-Dihydroxyphenylethyleneglycol [extracellular]

8. 3-amino-isobutyrate transport
   L-3-Amino-isobutanoate [cytosol] -> L-3-Amino-isobutanoate [extracellular]

9. 3MLDA extracellular transport via diffusion
   3-Methylimidazoleacetic acid [cytosol] <-> 3-Methylimidazoleacetic acid [extracellular]

10. Xenobiotic transport
   4hdebrisoquine c [extracellular] <-> 4hdebrisoquine c [cytosol]

11. 4-methylpentanal transport
   4-Methylpentanal [cytosol] <-> 4-Methylpentanal [extracellular]

12. Xenobiotic transport
   4mtolbutamide c [extracellular] <-> 4mtolbutamide c [cytosol]

13. Xenobiotic transport
   4-Nitrophenyl sulfate [extracellular] <-> 4-Nitrophenyl sulfate [cytosol]

14. Xenobiotic transport
   4-Nitrophenol [extracellular] <-> 4-Nitrophenol [cytosol]

15. 4-Pyridoxal secretion
   H2O [cytosol] + 4-Pyridoxate [cytosol] + ATP C10H12N5O13P3 [cytosol] -> 4-Pyridoxate [extracellular] + ADP C10H12N5O10P2 [cytosol] + Phosphate [cytosol] + H+ [cytosol]

16. Glucuronidated compound transport
   H2O [cytosol] + ATP C10H12N5O13P3 [cytosol] + 5alpha-Dihydrotestosterone glucuronide [cytosol] -> 5alpha-Dihydrotestosterone glucuronide [extracellular] + ADP C10H12N5O10P2 [cytosol] + Phosphate [cytosol] + H+ [cytosol]
   Genes: Abcc1

17. Sulfonated testosterone transport
   5alpha-Dihydrotestosterone sulfate [cytosol] <-> 5alpha-Dihydrotestosterone sulfate [extracellular]

18. 5 alpha dihydrotesterone transport
   5alpha-Dihydrotestosterone [extracellular] <-> 5alpha-Dihydrotestosterone [cytosol]

19. Xenobiotic transport
   5homeprazole c [extracellular] <-> 5homeprazole c [cytosol]

20. 5-hydroxy-L-tryptophan secretion via secretory vesicle (ATP driven)
   2 H2O [cytosol] + 2 ATP C10H12N5O13P3 [cytosol] + 3 5-Hydroxy-L-tryptophan [cytosol] -> 3 5-Hydroxy-L-tryptophan [extracellular] + 2 ADP C10H12N5O10P2 [cytosol] + 2 Phosphate [cytosol] + 2 H+ [cytosol]
   Genes: (Slc18a1) or (Slc18a2)

21. Hydroxylated testosterone transport
   6 beta hydroxy testosterone [cytosol] <-> 6 beta hydroxy testosterone [extracellular]

22. ABTti
   L Arabinitol C5H12O5 [cytosol] -> L Arabinitol C5H12O5 [extracellular]

23. Acetoacetate transport via proton symport
   H+ [extracellular] + Acetoacetate [extracellular] <-> Acetoacetate [cytosol] + H+ [cytosol]
   Genes: (Slc16a1) or (Slc16a7)

24. Acetaldehyde reversible transport
   Acetaldehyde [extracellular] <-> Acetaldehyde [cytosol]

25. Acetyl-coa transport
   Acetyl-CoA [cytosol] <-> Acetyl-CoA [Golgi apparatus]
   Genes: Slc33a1

26. Acetone transport via proton symport
   H+ [extracellular] + Acetone [extracellular] <-> Acetone [cytosol] + H+ [cytosol]
   Genes: (Slc16a1) or (Slc16a3) or (Slc16a7)

27. Blood group intracellular transport
   Type IIIA glycolipid [extracellular] <-> Type IIIA glycolipid [cytosol]

28. Blood group intracellular transport
   Type IIIAb [extracellular] <-> Type IIIAb [cytosol]

29. Acetylcholine secretion via secretory vesicle (ATP driven)
   2 H2O [cytosol] + 2 ATP C10H12N5O13P3 [cytosol] + 3 Acetylcholine [cytosol] -> 2 ADP C10H12N5O10P2 [cytosol] + 3 Acetylcholine [extracellular] + 2 Phosphate [cytosol] + 2 H+ [cytosol]
   Genes: Slc18a3

30. ACN13ACNGALGBSIDEte
   Sialyl (1,3) sialyl (2,6) galactosylgloboside (homo sapiens) [cytosol] <-> Sialyl (1,3) sialyl (2,6) galactosylgloboside (homo sapiens) [extracellular]

31. ACN23ACNGALGBSIDEte
   Sialyl (2,3) sialyl (2,6) galactosylgloboside (homo sapiens) [cytosol] <-> Sialyl (2,3) sialyl (2,6) galactosylgloboside (homo sapiens) [extracellular]

32. Blood group intracellular transport
   3',8'-LD1 [extracellular] <-> 3',8'-LD1 [cytosol]

33. ACNACNGALGBSIDEte
   Disialyl galactosylgloboside (homo sapiens) [cytosol] <-> Disialyl galactosylgloboside (homo sapiens) [extracellular]

34. Blood group intracellular transport
   VI3NeuAc-nLc6Cer [extracellular] <-> VI3NeuAc-nLc6Cer [cytosol]

35. Acetate reversible transport via proton symport
   H+ [extracellular] + Acetate [extracellular] <-> Acetate [cytosol] + H+ [cytosol]

36. Adenine transport via diffusion
   Adenine [extracellular] <-> Adenine [cytosol]
   Genes: Slc29a2

37. Adenosine facilated transport in cytosol
   Adenosine [extracellular] <-> Adenosine [cytosol]
   Genes: (Slc29a2) or (Slc29a1)

38. Adenosine transport (Na/Adn cotransport)
   Sodium [extracellular] + Adenosine [extracellular] -> Adenosine [cytosol] + Sodium [cytosol]
   Genes: (Slc28a1) or (Slc28a1) or (Slc28a3) or (Slc28a2)

39. Adenosine transport (1:2 Na/Adn cotransport)
   2 Sodium [extracellular] + Adenosine [extracellular] -> Adenosine [cytosol] + 2 Sodium [cytosol]
   Genes: Slc28a3

40. ADPribose transport
   ADPribose C15H21N5O14P2 [extracellular] -> ADPribose C15H21N5O14P2 [cytosol]
   Genes: Cd38

41. Adrenaline secretion via secretory vesicle (ATP driven)
   2 H2O [cytosol] + 2 ATP C10H12N5O13P3 [cytosol] + 3 Adrenaline [cytosol] -> 3 Adrenaline [extracellular] + 2 ADP C10H12N5O10P2 [cytosol] + 2 Phosphate [cytosol] + 2 H+ [cytosol]
   Genes: (Slc18a1) or (Slc18a2)

42. Xenobiotic transport
   Aflatoxin c [extracellular] <-> Aflatoxin c [cytosol]

43. Glucuronidated compound transport
   Etiocholan-3alpha-ol-17-one 3-glucuronide [cytosol] + H2O [cytosol] + ATP C10H12N5O13P3 [cytosol] -> Etiocholan-3alpha-ol-17-one 3-glucuronide [extracellular] + ADP C10H12N5O10P2 [cytosol] + Phosphate [cytosol] + H+ [cytosol]
   Genes: Abcc1

44. 1-Alkyl 2-Acylglycerol 3-Phosphocholine Transport, Vescicular
   1-alkyl 2-lysoglycerol 3-phosphocholine [extracellular] <-> 1-alkyl 2-lysoglycerol 3-phosphocholine [cytosol]

45. AKG transport via sodium symport
   3 Sodium [extracellular] + 2-Oxoglutarate [extracellular] <-> 2-Oxoglutarate [cytosol] + 3 Sodium [cytosol]
   Genes: (Slc13a3) or (Slc13a3)

46. Aldosterone transport
   Aldstrn c [cytosol] <-> Aldstrn c [extracellular]

47. Glucuronidated compound transport
   H2O [cytosol] + ATP C10H12N5O13P3 [cytosol] + Androsterone glucuronide [cytosol] -> Androsterone glucuronide [extracellular] + ADP C10H12N5O10P2 [cytosol] + Phosphate [cytosol] + H+ [cytosol]
   Genes: Abcc1

48. Androsterone transport
   Andrstrn c [extracellular] <-> Andrstrn c [cytosol]

49. Xenobiotic transport
   Antipyrene c [extracellular] <-> Antipyrene c [cytosol]

50. Xenobiotic transport
   Alpha-Pinene-oxide [extracellular] <-> Alpha-Pinene-oxide [cytosol]

51. Xenobiotic transport
   (+)-alpha-Pinene [extracellular] <-> (+)-alpha-Pinene [cytosol]

52. Hydroxyprogesterone transport
   20alpha-Hydroxyprogesterone [extracellular] <-> 20alpha-Hydroxyprogesterone [cytosol]

53. Aquacob(III)alamin uptake
   Aquacob(III)alamin [extracellular] -> Aquacob(III)alamin [cytosol]

54. ARAB__Lt
   L-Arabinose [extracellular] <-> L-Arabinose [cytosol]

55. L-arginine transport in via sodium symport
   Sodium [extracellular] + L-Arginine [extracellular] -> L-Arginine [cytosol] + Sodium [cytosol]
   Genes: Slc6a14

56. ARGtiDF
   L-Arginine [extracellular] -> L-Arginine [cytosol]
   Genes: (Slc7a1) or (Slc7a2) or (Slc38a4) or (Slc7a3)

57. L-ascorbate transport via facilitated diffusion
   L-Ascorbate [extracellular] <-> L-Ascorbate [cytosol]

58. L-ascorbate transport via proton symport
   Sodium [extracellular] + L-Ascorbate [extracellular] <-> L-Ascorbate [cytosol] + Sodium [cytosol]
   Genes: (Slc23a2) or (Slc23a1) or (Slc23a2) or (Slc23a1)

59. Alpha-Tocopherol (Vit. E) transport
   Alpha-Tocopherol [extracellular] -> Alpha-Tocopherol [cytosol]

60. Alpha-tocotrienol (Vit. E) transport
   Alpha-Tocotrienol [extracellular] -> Alpha-Tocotrienol [cytosol]

61. B-alanine secretion via secretory vesicle (ATP driven)
   H2O [cytosol] + ATP C10H12N5O13P3 [cytosol] + 3 ala__B [cytosol] -> 3 ala__B [extracellular] + ADP C10H12N5O10P2 [cytosol] + Phosphate [cytosol] + H+ [cytosol]
   Genes: Slc32a1

62. (R)-3-Hydroxybutanoate transport via H+ symport
   H+ [extracellular] + (R)-3-Hydroxybutanoate [extracellular] <-> (R)-3-Hydroxybutanoate [cytosol] + H+ [cytosol]

63. Bilirubin beta-diglucuronide transport MDR
   Bilirubin beta-diglucuronide [cytosol] + ATP C10H12N5O13P3 [cytosol] + H2O [cytosol] -> Bilirubin beta-diglucuronide [extracellular] + ADP C10H12N5O10P2 [cytosol] + Phosphate [cytosol] + H+ [cytosol]
   Genes: Abcc1

64. Bilirubin monoglucuronide transport MDR
   H2O [cytosol] + Bilirubin monoglucuronide [cytosol] + ATP C10H12N5O13P3 [cytosol] -> Bilirubin monoglucuronide [extracellular] + ADP C10H12N5O10P2 [cytosol] + Phosphate [cytosol] + H+ [cytosol]
   Genes: Abcc1

65. BTNt2
   Biotin [extracellular] + H+ [extracellular] <-> Biotin [cytosol] + H+ [cytosol]
   Genes: Slc16a1

66. Biotin transport via sodium symport
   H2O [cytosol] + ATP C10H12N5O13P3 [cytosol] + 2 Sodium [extracellular] + Biotin [extracellular] -> 2 Sodium [cytosol] + H+ [cytosol] + ADP C10H12N5O10P2 [cytosol] + Phosphate [cytosol] + Biotin [cytosol]
   Genes: Slc5a6

67. Biotin uptake (antiport)
   Biotin [extracellular] + H+ [cytosol] -> H+ [extracellular] + Biotin [cytosol]
   Genes: Slc19a3

68. Butyrate transport via proton symport, reversible
   H+ [extracellular] + Butyrate (n-C4:0) [extracellular] <-> Butyrate (n-C4:0) [cytosol] + H+ [cytosol]
   Genes: Slc16a1

69. Beta-Tocopherol (Vit. E) transport
   Beta-Tocopherol [extracellular] -> Beta-Tocopherol [cytosol]

70. Benzoate transport (diffusion)
   Benzoate [extracellular] <-> Benzoate [cytosol]

71. CAMP transport (ATP-dependent)
   H2O [cytosol] + ATP C10H12N5O13P3 [cytosol] + CAMP C10H11N5O6P [cytosol] -> CAMP C10H11N5O6P [extracellular] + H+ [cytosol] + ADP C10H12N5O10P2 [cytosol] + Phosphate [cytosol]
   Genes: (Abcc4) or (Abcc5) or (Abcc5)

72. Beta-carotene transport via diffusion
   Beta-Carotene [extracellular] <-> Beta-Carotene [cytosol]

73. Xenobiotic transport
   (-)-trans-carveol [extracellular] <-> (-)-trans-carveol [cytosol]

74. Calcitroic acid transport from cytosol
   Calcitroic acid (D3) [cytosol] -> Calcitroic acid (D3) [extracellular]

75. Cys-Gly transport in via proton symport
   2 H+ [extracellular] + Cys Gly C5H10N2O3S [extracellular] -> Cys Gly C5H10N2O3S [cytosol] + 2 H+ [cytosol]
   Genes: Slc15a2

76. CGMP transport (ATP-dependent)
   H2O [cytosol] + ATP C10H12N5O13P3 [cytosol] + 3',5'-Cyclic GMP [cytosol] -> 3',5'-Cyclic GMP [extracellular] + ADP C10H12N5O10P2 [cytosol] + Phosphate [cytosol] + H+ [cytosol]
   Genes: (Abcc4) or (Abcc5) or (Abcc5)

77. Choline, sodium cotransport
   Sodium [extracellular] + Choline C5H14NO [extracellular] <-> Choline C5H14NO [cytosol] + Sodium [cytosol]
   Genes: Slc5a7

78. Choline uniport
   Choline C5H14NO [extracellular] <-> Choline C5H14NO [cytosol]
   Genes: (Slc22a2) or (Slc22a5) or (Slc22a2)

79. Cholesterol efflux (ATP depedent)
   H2O [cytosol] + Chsterol c [cytosol] + ATP C10H12N5O13P3 [cytosol] -> Chsterol c [extracellular] + ADP C10H12N5O10P2 [cytosol] + Phosphate [cytosol] + H+ [cytosol]
   Genes: Abca1

80. Citrate transport via sodium symport
   2 Sodium [extracellular] + Citrate [extracellular] <-> Citrate [cytosol] + 2 Sodium [cytosol]
   Genes: Slc13a2

81. Citrate transport via sodium symport
   4 Sodium [extracellular] + Citrate [extracellular] <-> Citrate [cytosol] + 4 Sodium [cytosol]
   Genes: Slc13a5

82. Fatty acid transport via diffusion
   Clupanodonic acid [extracellular] <-> Clupanodonic acid [cytosol]

83. CO2 transporter via diffusion
   CO2 [extracellular] <-> CO2 [cytosol]

84. Xenobiotic transport
   Coumarin; 2H-1-Benzopyran-2-one [extracellular] <-> Coumarin; 2H-1-Benzopyran-2-one [cytosol]

85. CO transporter via diffusion
   Carbon monoxide [cytosol] <-> Carbon monoxide [extracellular]

86. CREATt4(2)r
   2 Sodium [extracellular] + Creatine cytosol [extracellular] <-> Creatine cytosol [cytosol] + 2 Sodium [cytosol]
   Genes: (Slc6a8) or (6537)

87. Crmp hs transport
   Ceramide 1-phosphate [cytosol] <-> Ceramide 1-phosphate [extracellular]

88. Cortisol transport
   Crtsl c [extracellular] <-> Crtsl c [cytosol]

89. Corticosterone transport
   Corticosterone [extracellular] <-> Corticosterone [cytosol]

90. Cytosine transport via facilated diffusion
   Cytosine [extracellular] <-> Cytosine [cytosol]
   Genes: Slc29a2

91. Chondroitin sulfate A transport, golgi to extracellular
   Chondroitin sulfate A (GalNAc4S-GlcA) proteoglycan [Golgi apparatus] -> Chondroitin sulfate A (GalNAc4S-GlcA) proteoglycan [extracellular]

92. Chondroitin sulfate B transport, golgi to extracellular
   Chondroitin sulfate B / dermatan sulfate (IdoA2S-GalNAc4S) proteoglycan [Golgi apparatus] -> Chondroitin sulfate B / dermatan sulfate (IdoA2S-GalNAc4S) proteoglycan [extracellular]

93. Chondroitin sulfate C transport, golgi to extracellular
   Chondroitin sulfate C (GalNAc6S-GlcA) proteoglycan [Golgi apparatus] -> Chondroitin sulfate C (GalNAc6S-GlcA) proteoglycan [extracellular]

94. Chondroitin sulfate D transport, golgi to extracellular
   Chondroitin sulfate D (GlcNAc6S-GlcA2S) proteoglycan [Golgi apparatus] -> Chondroitin sulfate D (GlcNAc6S-GlcA2S) proteoglycan [extracellular]

95. Chondroitin sulfate E transport, golgi to extracellular
   Chondroitin sulfate E (GalNAc4,6diS-GlcA) proteoglycan [Golgi apparatus] -> Chondroitin sulfate E (GalNAc4,6diS-GlcA) proteoglycan [extracellular]

96. Cyanide transport via diffusion (extracellular to cytosol)
   Hydrogen cyanide [extracellular] <-> Hydrogen cyanide [cytosol]

97. Cytidine facilated transport in cytosol
   Cytidine [extracellular] <-> Cytidine [cytosol]
   Genes: (Slc29a2) or (Slc29a1)

98. Cytidine transport in via sodium symport
   Sodium [extracellular] + Cytidine [extracellular] -> Cytidine [cytosol] + Sodium [cytosol]
   Genes: (Slc28a1) or (Slc28a1) or (Slc28a3)

99. Cytidine transport (1:2 Na/cytd cotransport)
   2 Sodium [extracellular] + Cytidine [extracellular] -> Cytidine [cytosol] + 2 Sodium [cytosol]
   Genes: Slc28a3

100. D__3AIBt
   D-3-Amino-isobutanoate [cytosol] -> D-3-Amino-isobutanoate [extracellular]

101. D__LACt2
   D-Lactate [extracellular] + H+ [extracellular] <-> D-Lactate [cytosol] + H+ [cytosol]
   Genes: (Slc16a7) or (Slc16a8) or (Slc16a1) or (Slc16a3)

102. Deoxyadenosine transport via diffusion
   dad__2 [extracellular] <-> dad__2 [cytosol]

103. Diacylglycerol Transport
   Diacylglycerol (homo sapiens) [extracellular] <-> Diacylglycerol (homo sapiens) [cytosol]

104. D-alanine transport via proton symport
   H+ [extracellular] + D-Alanine [extracellular] <-> D-Alanine [cytosol] + H+ [cytosol]
   Genes: Slc36a1

105. L-alanine/glutamine reversible exchange
   D-Alanine [extracellular] + L-Glutamine [cytosol] <-> D-Alanine [cytosol] + L-Glutamine [extracellular]
   Genes: (Slc7a10) and (Slc3a2)

106. D-alanine/glycine reversible exchange
   D-Alanine [extracellular] + Glycine [cytosol] <-> Glycine [extracellular] + D-Alanine [cytosol]
   Genes: (Slc7a10) and (Slc3a2)

107. L-alanine/glycine reversible exchange
   Glycine [cytosol] + L-Alanine [extracellular] <-> Glycine [extracellular] + L-Alanine [cytosol]
   Genes: (Slc7a10) and (Slc3a2)

108. L-alanine/glutamine reversible exchange
   L-Glutamine [cytosol] + L-Alanine [extracellular] <-> L-Glutamine [extracellular] + L-Alanine [cytosol]
   Genes: (Slc3a2) and (Slc7a10)

109. L alanine reversible transport via proton symport
   L-Alanine [extracellular] + H+ [extracellular] <-> L-Alanine [cytosol] + H+ [cytosol]
   Genes: Slc36a1

110. Alanine transport (Na, H coupled)
   L-Alanine [extracellular] + 2 Sodium [extracellular] + H+ [cytosol] <-> 2 Sodium [cytosol] + H+ [extracellular] + L-Alanine [cytosol]
   Genes: (Slc38a5) or (Slc38a3)

111. L-alanine/L-asparagine Na-dependent exchange (Asn-L in)
   L-Asparagine [extracellular] + Sodium [extracellular] + L-Alanine [cytosol] -> L-Asparagine [cytosol] + Sodium [cytosol] + L-Alanine [extracellular]
   Genes: Slc1a5

112. L-alanine/L-asparagine Na-dependent exchange (Ala-L in)
   L-Asparagine [cytosol] + L-Alanine [extracellular] + Sodium [extracellular] -> L-Asparagine [extracellular] + Sodium [cytosol] + L-Alanine [cytosol]
   Genes: Slc1a5

113. L-alanine/L-cysteine Na-dependent exchange (Cys-L in)
   L-Cysteine [extracellular] + Sodium [extracellular] + L-Alanine [cytosol] -> Sodium [cytosol] + L-Alanine [extracellular] + L-Cysteine [cytosol]
   Genes: (Slc1a4) or (Slc1a5)

114. L-alanine/L-cysteine Na-dependent exchange (Ala-L in)
   L-Alanine [extracellular] + Sodium [extracellular] + L-Cysteine [cytosol] -> L-Cysteine [extracellular] + Sodium [cytosol] + L-Alanine [cytosol]
   Genes: (Slc1a4) or (Slc1a5)

115. L-alanine/L-glutamine Na-dependent exchange (Gln-L in)
   L-Glutamine [extracellular] + Sodium [extracellular] + L-Alanine [cytosol] -> L-Alanine [extracellular] + Sodium [cytosol] + L-Glutamine [cytosol]
   Genes: Slc1a5

116. L-alanine/L-glutamine Na-dependent exchange (Ala-L in)
   L-Alanine [extracellular] + L-Glutamine [cytosol] + Sodium [extracellular] -> Sodium [cytosol] + L-Glutamine [extracellular] + L-Alanine [cytosol]
   Genes: Slc1a5

117. L-alanine/L-serine Na-dependent exchange (Ser-L in)
   L-Serine [extracellular] + Sodium [extracellular] + L-Alanine [cytosol] -> L-Serine [cytosol] + Sodium [cytosol] + L-Alanine [extracellular]
   Genes: (Slc1a4) or (Slc1a5)

118. L-alanine/L-serine Na-dependent exchange (Ala-L in)
   L-Serine [cytosol] + L-Alanine [extracellular] + Sodium [extracellular] -> L-Serine [extracellular] + Sodium [cytosol] + L-Alanine [cytosol]
   Genes: (Slc1a4) or (Slc1a5)

119. L-alanine/L-threonine Na-dependent exchange (Thr-L in)
   L-Threonine [extracellular] + Sodium [extracellular] + L-Alanine [cytosol] -> L-Alanine [extracellular] + Sodium [cytosol] + L-Threonine [cytosol]
   Genes: (Slc1a4) or (Slc1a5)

120. L-alanine/L-threonine Na-dependent exchange (Ala-L in)
   L-Alanine [extracellular] + L-Threonine [cytosol] + Sodium [extracellular] -> Sodium [cytosol] + L-Threonine [extracellular] + L-Alanine [cytosol]
   Genes: (Slc1a4) or (Slc1a5)

121. L-threonine/L-asparagine Na-dependent exchange (Thr-L in)
   L-Asparagine [cytosol] + Sodium [extracellular] + L-Threonine [extracellular] -> L-Asparagine [extracellular] + Sodium [cytosol] + L-Threonine [cytosol]
   Genes: Slc1a5

122. L-cysteine/L-asparagine Na-dependent exchange (Asn-L in)
   L-Cysteine [cytosol] + L-Asparagine [extracellular] + Sodium [extracellular] -> L-Asparagine [cytosol] + Sodium [cytosol] + L-Cysteine [extracellular]
   Genes: Slc1a5

123. Asparagine transport (Na, H coupled)
   L-Asparagine [extracellular] + 2 Sodium [extracellular] + H+ [cytosol] <-> L-Asparagine [cytosol] + H+ [extracellular] + 2 Sodium [cytosol]
   Genes: (Slc38a5) or (Slc38a3)

124. L-cysteine/L-asparagine Na-dependent exchange (Cys-L in)
   L-Asparagine [cytosol] + Sodium [extracellular] + L-Cysteine [extracellular] -> L-Cysteine [cytosol] + L-Asparagine [extracellular] + Sodium [cytosol]
   Genes: Slc1a5

125. L-glutamine/L-asparagine Na-dependent exchange (Asn-L in)
   L-Asparagine [extracellular] + L-Glutamine [cytosol] + Sodium [extracellular] -> L-Asparagine [cytosol] + Sodium [cytosol] + L-Glutamine [extracellular]
   Genes: Slc1a5

126. L-glutamine/L-asparagine Na-dependent exchange (Gln-L in)
   L-Asparagine [cytosol] + L-Glutamine [extracellular] + Sodium [extracellular] -> L-Asparagine [extracellular] + Sodium [cytosol] + L-Glutamine [cytosol]
   Genes: Slc1a5

127. L-serine/L-asparagine Na-dependent exchange (Asn-L in)
   L-Serine [cytosol] + L-Asparagine [extracellular] + Sodium [extracellular] -> L-Asparagine [cytosol] + L-Serine [extracellular] + Sodium [cytosol]
   Genes: Slc1a5

128. L-serine/L-asparagine Na-dependent exchange (Ser-L in)
   L-Asparagine [cytosol] + L-Serine [extracellular] + Sodium [extracellular] -> L-Serine [cytosol] + L-Asparagine [extracellular] + Sodium [cytosol]
   Genes: Slc1a5

129. L-threonine/L-asparagine Na-dependent exchange (Asn-L in)
   L-Asparagine [extracellular] + L-Threonine [cytosol] + Sodium [extracellular] -> L-Asparagine [cytosol] + Sodium [cytosol] + L-Threonine [extracellular]
   Genes: Slc1a5

130. L-cysteine/L-threonine Na-dependent exchange (Thr-L in)
   Sodium [extracellular] + L-Threonine [extracellular] + L-Cysteine [cytosol] -> L-Cysteine [extracellular] + Sodium [cytosol] + L-Threonine [cytosol]
   Genes: (Slc1a4) or (Slc1a5)

131. L-cysteine/L-glutamine Na-dependent exchange (Cys-L in)
   L-Cysteine [extracellular] + L-Glutamine [cytosol] + Sodium [extracellular] -> Sodium [cytosol] + L-Glutamine [extracellular] + L-Cysteine [cytosol]
   Genes: Slc1a5

132. L-cysteine/L-glutamine reversible exchanger
   L-Glutamine [cytosol] + L-Cysteine [extracellular] <-> L-Glutamine [extracellular] + L-Cysteine [cytosol]
   Genes: (Slc3a2) and (Slc7a10)

133. L-cysteine/glycine exchanger
   Glycine [extracellular] + L-Cysteine [cytosol] -> Glycine [cytosol] + L-Cysteine [extracellular]
   Genes: (Slc3a2) and (Slc7a8) or (Slc3a2) and (Slc7a8)

134. CYSGLYexR
   Glycine [extracellular] + L-Cysteine [cytosol] <-> Glycine [cytosol] + L-Cysteine [extracellular]
   Genes: (Slc7a10) and (Slc3a2)

135. L-serine/L-cysteine Na-dependent exchange (Cys-L in)
   L-Serine [cytosol] + Sodium [extracellular] + L-Cysteine [extracellular] -> L-Cysteine [cytosol] + L-Serine [extracellular] + Sodium [cytosol]
   Genes: (Slc1a4) or (Slc1a5)

136. L-cysteine transport via diffusion (extracellular to cytosol)
   L-Cysteine [extracellular] <-> L-Cysteine [cytosol]
   Genes: Slc43a2

137. L-cysteine/L-glutamine Na-dependent exchange (Gln-L in)
   L-Glutamine [extracellular] + Sodium [extracellular] + L-Cysteine [cytosol] -> L-Cysteine [extracellular] + Sodium [cytosol] + L-Glutamine [cytosol]
   Genes: Slc1a5

138. L-cysteine/L-threonine Na-dependent exchange (Cys-L in)
   L-Cysteine [extracellular] + L-Threonine [cytosol] + Sodium [extracellular] -> Sodium [cytosol] + L-Threonine [extracellular] + L-Cysteine [cytosol]
   Genes: (Slc1a4) or (Slc1a5)

139. L-serine/L-cysteine Na-dependent exchange (Ser-L in)
   L-Cysteine [cytosol] + L-Serine [extracellular] + Sodium [extracellular] -> L-Serine [cytosol] + Sodium [cytosol] + L-Cysteine [extracellular]
   Genes: (Slc1a4) or (Slc1a5)

140. L-cysteine reversible transport via sodium symport
   Sodium [extracellular] + L-Cysteine [extracellular] -> L-Cysteine [cytosol] + Sodium [cytosol]
   Genes: Slc6a14

141. L-cystine/glycine exchanger (cystine in)
   Lcystin [extracellular] + L-Serine [cytosol] -> L-Serine [extracellular] + Lcystin [cytosol]
   Genes: Slc3a1 and Slc7a9

142. L-serine/L-glutamine Na-dependent exchange (Ser-L in)
   L-Serine [extracellular] + L-Glutamine [cytosol] + Sodium [extracellular] -> L-Serine [cytosol] + Sodium [cytosol] + L-Glutamine [extracellular]
   Genes: Slc1a5

143. L-serine/L-glutamine Na-dependent exchange (Gln-L in)
   L-Serine [cytosol] + L-Glutamine [extracellular] + Sodium [extracellular] -> L-Serine [extracellular] + Sodium [cytosol] + L-Glutamine [cytosol]
   Genes: Slc1a5

144. Glutamine transport (Na, H coupled)
   L-Glutamine [extracellular] + 2 Sodium [extracellular] + H+ [cytosol] <-> H+ [extracellular] + 2 Sodium [cytosol] + L-Glutamine [cytosol]
   Genes: (Slc38a5) or (Slc38a3)

145. D-Serine/Glutamine reversible exchange
   L-Glutamine [cytosol] + D-Serine [extracellular] <-> L-Glutamine [extracellular] + D-Serine [cytosol]
   Genes: (Slc7a10) and (Slc3a2)

146. L-threonine/L-glutamine Na-dependent exchange (Gln-L in)
   L-Threonine [cytosol] + L-Glutamine [extracellular] + Sodium [extracellular] -> Sodium [cytosol] + L-Glutamine [cytosol] + L-Threonine [extracellular]
   Genes: Slc1a5

147. L-Serine/Glutamine reversible exchange
   L-Glutamine [cytosol] + L-Serine [extracellular] <-> L-Serine [cytosol] + L-Glutamine [extracellular]
   Genes: (Slc7a10) and (Slc3a2)

148. L-glutamine reversible transport via sodium symport
   Sodium [extracellular] + L-Glutamine [extracellular] -> L-Glutamine [cytosol] + Sodium [cytosol]
   Genes: (Slc38a1) or (Slc6a14) or (Slc38a2) or (Slc38a4)

149. L-threonine/L-glutamine Na-dependent exchange (Thr-L in)
   L-Glutamine [cytosol] + Sodium [extracellular] + L-Threonine [extracellular] -> L-Threonine [cytosol] + Sodium [cytosol] + L-Glutamine [extracellular]
   Genes: Slc1a5

150. L-threonine/glycine reversible exchange
   L-Glutamine [cytosol] + L-Threonine [extracellular] <-> L-Glutamine [extracellular] + L-Threonine [cytosol]
   Genes: (Slc7a10) and (Slc3a2)

151. L-serine/L-threonine Na-dependent exchange (Ser-L in)
   L-Serine [extracellular] + L-Threonine [cytosol] + Sodium [extracellular] -> L-Serine [cytosol] + Sodium [cytosol] + L-Threonine [extracellular]
   Genes: (Slc1a4) or (Slc1a5)

152. L-Serine/Glycine reversible exchange
   Glycine [cytosol] + L-Serine [extracellular] <-> L-Serine [cytosol] + Glycine [extracellular]
   Genes: (Slc7a10) and (Slc3a2)

153. Glycine reversible transport via proton symport
   H+ [extracellular] + Glycine [extracellular] <-> Glycine [cytosol] + H+ [cytosol]
   Genes: Slc36a1

154. Glycine secretion via secretory vesicle (ATP driven)
   H2O [cytosol] + 3 Glycine [cytosol] + ATP C10H12N5O13P3 [cytosol] -> ADP C10H12N5O10P2 [cytosol] + Phosphate [cytosol] + H+ [cytosol] + 3 Glycine [extracellular]
   Genes: Slc32a1

155. Glycine transport via sodium symport
   Sodium [extracellular] + Glycine [extracellular] -> Glycine [cytosol] + Sodium [cytosol]
   Genes: (Slc38a1) or (Slc6a14) or (Slc38a2) or (Slc38a4)

156. GLYt7(211)r
   Glycine [extracellular] + Chloride [extracellular] + 2 Sodium [extracellular] <-> Glycine [cytosol] + 2 Sodium [cytosol] + Chloride [cytosol]
   Genes: (Slc6a9) or (Slc6a9)

157. GLYt7(311)r
   Glycine [extracellular] + Chloride [extracellular] + 3 Sodium [extracellular] <-> Glycine [cytosol] + 3 Sodium [cytosol] + Chloride [cytosol]
   Genes: Slc6a5

158. Bicarbonate transport (Cl-/HCO3- exchange)
   Bicarbonate [extracellular] + Chloride [cytosol] <-> Bicarbonate [cytosol] + Chloride [extracellular]
   Genes: (Slc4a2) or (Slc4a9) or (Slc4a1) or (Slc4a3) or (Slc4a3)

159. Chloride transport via formate countertransport
   2 Formate [cytosol] + Chloride [extracellular] -> 2 Formate [extracellular] + Chloride [cytosol]
   Genes: Slc26a4

160. K+-Cl- cotransporter (NH4+)
   Chloride [extracellular] + Ammonium [extracellular] <-> Chloride [cytosol] + Ammonium [cytosol]
   Genes: (Slc12a4) or (Slc12a7) or (Slc12a6)

161. K+-Cl- cotransport
   Chloride [extracellular] + Potassium [extracellular] <-> Chloride [cytosol] + Potassium [cytosol]
   Genes: (Slc12a7) or (Slc12a5) or (Slc12a6) or (Slc12a4)

Subsystem: Transport, Extracellular